One subsystem of Path2Models BMID000000141204, a genome-scale metabolic model of Staphylococcus epidermidis (strain ATCC 35984 / RP62A): 13 reactions and 15 genes.
The model assigns no subsystems; reactions are grouped by the KEGG pathway of their KEGG reaction, so a group may be only a fragment of its pathway. Arrows are two-way because the pipeline did not curate directions.

1. 6-phospho-D-gluconate:NADP+ 2-oxidoreductase (decarboxylating), EC 1.1.1.-, 1.1.1.44
   CO(2) + D-ribulose 5-phosphate(2-) + NADPH <=> 6-phosphonatooxy-D-gluconate + NADP(+)  (intracellular)
   Genes: SERP1071 or MetaCyc_GJJB_1098_MONOMER
   KEGG R01528

2. D-glucose-6-phosphate:NADP+ 1-oxidoreductase, EC 1.1.1.49
   H(+) + 6-O-phosphono-D-glucono-1,5-lactone + NADPH <=> NADP(+) + beta-D-glucose 6-phosphate(2-)  (intracellular)
   Genes: SERP1067 or MetaCyc_GJJB_1094_MONOMER
   KEGG R00835, R02736

3. Isocitrate:NADP+ oxidoreductase (decarboxylating), EC 1.1.1.42
   CO(2) + 2-oxoglutarate + NADPH <=> NADP(+) + isocitrate(3-)  (intracellular)
   Genes: SERP1257
   KEGG R00267

4. glutathione:NADP+ oxidoreductase, EC 1.6.4.2, 1.8.1.7
   H(+) + glutathione disulfide(2-) + NADPH <=> NADP(+) + 2 glutathione  (intracellular)
   Genes: SERP2195 or MetaCyc_GJJB_2272_MONOMER
   KEGG R00115

5. glutathione:hydrogen-peroxide oxidoreductase, EC 1.11.1.9
   hydrogen peroxide + 2 glutathione <=> glutathione disulfide(2-) + 2 H2O  (intracellular)
   Genes: SERP0872 or SERP2194 or MetaCyc_GJJB_898_MONOMER or MetaCyc_GJJB_2271_MONOMER
   KEGG R00274

6. glutathione:lipid-hydroperoxide oxidoreductase, EC 1.11.1.12
   lipid + glutathione disulfide(2-) + 2 H2O <=> alkyl hydroperoxide + 2 glutathione  (intracellular)
   Genes: MetaCyc_GJJB_898_MONOMER
   KEGG R03167

7. glutathione gamma-glutamylaminopeptidase, EC 2.3.2.2, 3.4.11.4, 3.4.19.13
   H2O + glutathione <=> L-cysteinylglycine + L-glutamate  (intracellular)
   Genes: SERP2103
   KEGG R00494

8. glutathione:L-amino-acid 5-glutamyltransferase, EC 2.3.2.2
   H(+) + an L-amino acid + glutathione <=> 5-L-glutamyl amino acid + L-cysteinylglycine  (intracellular)
   Genes: SERP2103 or MetaCyc_GJJB_2180_MONOMER
   KEGG R01262

9. (5-L-Glutamyl)-L-amino-acid 5-glutamyltransferase (cyclizing), EC 2.3.2.4
   H(+) + an L-amino acid + 5-oxo-L-prolinate <=> 5-L-glutamyl amino acid  (intracellular)
   KEGG R03749

10. L-cysteinylglycine dipeptidase, EC 3.4.11.1, 3.4.11.2, 3.4.11.23, 3.4.13.-, 3.4.13.18, 3.4.13.3
   H2O + L-cysteinylglycine <=> glycine + L-cysteine zwitterion  (intracellular)
   Genes: SERP0528 or MetaCyc_GJJB_551_MONOMER
   KEGG R00899

11. R04951, EC 3.4.11.1, 3.4.11.2, 3.4.11.23, 3.4.13.-
   H2O + R-S-Cysteinylglycine <=> S-alkyl-L-cysteine + glycine  (intracellular)
   Genes: SERP0528
   KEGG R04951

12. (5-Glutamyl)-peptide:amino-acid 5-glutamyltransferase, EC 2.3.2.2
   H2O + R-S-Glutathione <=> H(+) + R-S-Cysteinylglycine + L-glutamate  (intracellular)
   Genes: SERP2103
   KEGG R03916

13. 5-oxo-L-proline amidohydrolase (ATP-hydrolysing), EC 3.5.2.9
   2 H2O + ATP + 5-oxo-L-prolinate <=> H(+) + ADP + L-glutamate + phosphate  (intracellular)
   KEGG R00251

Genes: SERP1071, MetaCyc_GJJB_1098_MONOMER, SERP1067, MetaCyc_GJJB_1094_MONOMER, SERP2103, SERP0872, SERP2194, MetaCyc_GJJB_898_MONOMER, MetaCyc_GJJB_2271_MONOMER, SERP1257, MetaCyc_GJJB_2180_MONOMER, SERP2195, MetaCyc_GJJB_2272_MONOMER, SERP0528, MetaCyc_GJJB_551_MONOMER

Subsystem: Glutathione metabolism